Organism: Saccharomyces cerevisiae S288C
Source: YMDB

Proteins
Probable 1-acyl-sn-glycerol-3-phosphate acyltransferase (SLC1, YDL052C, P33333); Glycerol-3-phosphate O-acyltransferase 1 (GPT1, YBL011W, P32784); Glycerol-3-phosphate O-acyltransferase 2 (GPT2, YKR067W, P36148); Lysophospholipid acyltransferase (ALE1, YOR175C, Q08548); CDP-diacylglycerol--glycerol-3-phosphate 3-phosphatidyltransferase (PGS1, YCL004W, P25578); Phosphatidate cytidylyltransferase (CDS1, YBR029C, P38221); Cardiolipin synthase (CRD1, YDL142C, Q07560); Lipase 5 (TGL5, YOR081C, Q12043); Lipase 4 (TGL4, YKR089C, P36165); Phosphatidylglycerophosphatase GEP4, mitochondrial (GEP4, YHR100C, P38812); Taz1p (N1NWI7); Cld1p (N1P9W4); Mitochondrial distribution and morphology protein 35 (MDM35, YKL053C-A, O60200); Mitochondrial distribution and morphology protein 10 (MDM10, YAL010C, P18409); Maintenance of mitochondrial morphology protein 1 (MMM1, YLL006W, P41800); Mitochondrial distribution and morphology protein 34 (MDM34, YGL219C, P53083); Phosphatidate cytidylyltransferase, mitochondrial (TAM41, YGR046W, P53230); Protein UPS1, mitochondrial (UPS1, YLR193C, Q05776); Lysophosphatidic acid:oleoyl-CoA acyltransferase 1 (LOA1, YPR139C, Q06508); Mitochondrial distribution and morphology protein 12 (MDM12, YOL009C, Q92328)

Metabolites
Coenzyme A; Glycerol 3-phosphate; Pyrophosphate; LPA(16:0/0:0); Cytidine triphosphate; Palmityl-CoA; Dihydroxyacetone phosphate; Cytidine monophosphate; NADPH; NADP; hexadec-2-enoyl-CoA; palmitoyl-CoA; hydron; water; phosphate; PA(16:0/16:1(9Z)); CL(10:0/16:0/22:0/22:1(11Z)); 1-MLCL(0:0/10:0/16:0/22:0); 2-MLCL(10:0/16:0/22:0/0:0); CDP-DG(10:0/16:0); CDP-DG(16:0/16:0); PA(10:0/16:0); PGP(16:0/16:0); PG(16:0/16:0); Glycerone phosphate

Reactions of these enzymes among the pathway's metabolites
1. CDP-DG(16:0/16:0) + Glycerol 3-phosphate => PGP(16:0/16:0) + hydron + Cytidine monophosphate; enzyme: CDP-diacylglycerol--glycerol-3-phosphate 3-phosphatidyltransferase (PGS1)
2. PGP(16:0/16:0) + water => phosphate + PG(16:0/16:0); enzyme: Phosphatidylglycerophosphatase GEP4, mitochondrial (GEP4)
3. PG(16:0/16:0) + CDP-DG(16:0/16:0) => Cytidine monophosphate + Hydrogen Ion + CL(10:0/16:0/22:0/22:1(11Z)); enzyme: Cardiolipin synthase (CRD1)
4. CL(10:0/16:0/22:0/22:1(11Z)) => 1-MLCL(0:0/10:0/16:0/22:0); enzyme: Cld1p (N1P9W4)
5. PA(10:0/16:0) + Hydrogen Ion + Cytidine triphosphate => Pyrophosphate + CDP-DG(10:0/16:0); enzyme: Phosphatidate cytidylyltransferase (CDS1), Phosphatidate cytidylyltransferase, mitochondrial (TAM41)
6. CDP-DG(10:0/16:0) + Glycerol 3-phosphate => PGP(16:0/16:0) + Hydrogen Ion + Cytidine monophosphate; enzyme: CDP-diacylglycerol--glycerol-3-phosphate 3-phosphatidyltransferase (PGS1)
7. 2-MLCL(10:0/16:0/22:0/0:0) => CL(10:0/16:0/22:0/22:1(11Z)); enzyme: Taz1p (N1NWI7)

Pathway: Cardiolipin Biosynthesis CL(10:0/16:0/22:0/22:1(11Z)) (PW005308)